Phenylalanine metabolism in Gardnerella vaginalis
Subsystem of 2702.516 (emmamglass/bacterialvaginosis_interactions), a genome-scale metabolic model of Gardnerella vaginalis. It holds 6 reactions and 11 genes.
The model file names no subsystems; reactions are grouped by the subsystem or pathway that their identifiers have in BiGG, VMH, KEGG or MetaCyc, so a group may be only a fragment of its pathway.
The model names genes by KEGG entries, such as tee:Tel_09965. These are probably homologs, not this organism's own genes.

reaction | equation | compartment | EC | gene rule | PMID
Phenylpyruvate keto-enol-isomerase | Phenylpyruvate <=> enol-Phenylpyruvate | cytosol | 5.3.2.1 | tee:Tel_09965 | -
2-phenylacetamide amidohydrolase | 2-Phenylacetamide + H2O + H+ <=> PACT + NH3 | cytosol | 3.5.1.4 | lagg:B0E33_10030 or vei:Veis_0353 | -
Phenylacetate-Coa Ligase | ATP + CoA + PACT => Phenylacetyl-CoA + PPi + AMP + 2 H+ | cytosol | 6.2.1.30 | dba:Dbac_1405 or dwd:DSCW_47150 or dalk:DSCA_28400 or dov:DSCO28_35770 | -
Acetaldehyde Dehydrogenase (Acetylating) | Acetaldehyde + NAD + CoA <=> NADH + Acetyl-CoA + H+ | cytosol | 1.2.1.10 | gva:HMPREF0424_0254 | -
Phenylalanine Transaminase | L-Glutamate + Phenylpyruvate <=> 2-Oxoglutarate + L-Phenylalanine | cytosol | 2.6.1.1, 2.6.1.5, 2.6.1.57 | gva:HMPREF0424_0235 or gva:HMPREF0424_1220 | -
N-Benzoylglycine amidohydrolase | Hippurate + H2O <=> Glycine + Benzoate | cytosol | 3.5.1.32 | bstg:WT74_21855 | -

Genes: tee:Tel_09965, lagg:B0E33_10030, vei:Veis_0353, dba:Dbac_1405, dwd:DSCW_47150, dalk:DSCA_28400, dov:DSCO28_35770, gva:HMPREF0424_0254, gva:HMPREF0424_0235, gva:HMPREF0424_1220, bstg:WT74_21855